2-Oxocarboxylic acid metabolism - Nitratiruptor sp. YY08-10
KEGG pathway nih01210
Organism: Nitratiruptor sp. YY08-10 (Prokaryotes > Bacteria > Campylobacterota > Nitratiruptor)
Projected from a reference pathway through KEGG orthologs, so not all of it need apply to this organism.
Only part of this genome's gene assignments is listed here.
Class: Pathway map

2-Oxocarboxylic acids, also called 2-oxo acids and alpha-keto acids, are the most elementary set of metabolites that includes pyruvate (2-oxopropanoate), 2-oxobutanoate, oxaloacetate (2-oxosuccinate) and 2-oxoglutarate. This diagram illustrates the architecture of chain extension and modification reaction modules for 2-oxocarboxylic acids. The chain extension module RM001 is a tricarboxylic pathway where acetyl-CoA derived carbon is used to extend the chain length by one. The chain modification modules RM002 (including RM032) and RM033, together with a reductive amination step (RC00006 or RC00036), generate basic and branched-chain amino acids, respectively. The modification module RM030 is used in the biosynthesis of glucosinolates, a class of plant secondary metabolites, for conversion to oxime followed by addition of thio-glucose moiety. Furthermore, the chain extension from 2-oxoadipate to 2-oxosuberate is followed by coenzyme B biosynthesis in methonogenic archaea.

Reactions:
  (R)-2,3-Dihydroxy-3-methylbutanoate => 3-Methyl-2-oxobutanoic acid. (R)-2,3-Dihydroxy-3-methylbutanoate <=> 3-Methyl-2-oxobutanoic acid + H2O (R04441, EC 4.2.1.9). Catalysed by dihydroxy-acid dehydratase: NitYY0810_C0124.
  (R)-2,3-Dihydroxy-3-methylpentanoate => (S)-3-Methyl-2-oxopentanoic acid. (R)-2,3-Dihydroxy-3-methylpentanoate <=> (S)-3-Methyl-2-oxopentanoic acid + H2O (R05070, EC 4.2.1.9). Catalysed by dihydroxy-acid dehydratase: NitYY0810_C0124.
  N-Acetyl-L-glutamate => N-Acetyl-L-glutamate 5-phosphate. ATP + N-Acetyl-L-glutamate <=> ADP + N-Acetyl-L-glutamate 5-phosphate (R02649, EC 2.7.2.8). Catalysed by acetylglutamate kinase: NitYY0810_C1007.
  N-Acetyl-L-glutamate 5-phosphate => N-Acetyl-L-glutamate 5-semialdehyde. N-Acetyl-L-glutamate 5-semialdehyde + Orthophosphate + NADP+ <=> N-Acetyl-L-glutamate 5-phosphate + NADPH + H+ (R03443, EC 1.2.1.38). Catalysed by N-acetyl-gamma-glutamyl-phosphate reductase: NitYY0810_C1403.
  Citrate => cis-Aconitate. Citrate <=> cis-Aconitate + H2O (R01325, EC 4.2.1.3). Catalysed by aconitate hydratase 2 / 2-methylisocitrate dehydratase: NitYY0810_C1217.
  cis-Aconitate => Isocitrate. Isocitrate <=> cis-Aconitate + H2O (R01900, EC 4.2.1.3). Catalysed by aconitate hydratase 2 / 2-methylisocitrate dehydratase: NitYY0810_C1217.
  Citrate <=> Isocitrate (R01324, EC 4.2.1.3). Catalysed by aconitate hydratase 2 / 2-methylisocitrate dehydratase: NitYY0810_C1217.
  2-Oxoglutarate => Succinyl-CoA. 2-Oxoglutarate + CoA + NAD+ <=> Succinyl-CoA + CO2 + NADH + H+ (R08549, EC 1.2.1.105). Catalysed by dihydrolipoyl dehydrogenase: NitYY0810_C1117.
  2-Oxoadipate => Glutaryl-CoA. 2-Oxoadipate + CoA + NAD+ <=> Glutaryl-CoA + CO2 + NADH + H+ (R01933, EC 1.2.1.-). Catalysed by dihydrolipoyl dehydrogenase: NitYY0810_C1117.
  Pyruvate => Acetyl-CoA. Pyruvate + CoA + NAD+ <=> Acetyl-CoA + CO2 + NADH + H+ (R00209, EC 1.2.1.104). Catalysed by dihydrolipoyl dehydrogenase: NitYY0810_C1117.
  Pyruvate => Acetyl-CoA. 2 Reduced ferredoxin + Acetyl-CoA + CO2 + 2 H+ <=> 2 Oxidized ferredoxin + Pyruvate + CoA (R01196, EC 1.2.7.1). Catalysed by pyruvate ferredoxin oxidoreductase delta subunit: NitYY0810_C1681.
  3-Methyl-2-oxobutanoic acid => 2-Methylpropanoyl-CoA. 3-Methyl-2-oxobutanoic acid + CoA + NAD+ <=> 2-Methylpropanoyl-CoA + CO2 + NADH + H+ (R01210, EC 1.2.1.25). Catalysed by dihydrolipoyl dehydrogenase: NitYY0810_C1117.
  2-Oxobutanoate => Propanoyl-CoA. 2 Oxidized ferredoxin + 2-Oxobutanoate + CoA <=> 2 Reduced ferredoxin + Propanoyl-CoA + CO2 + 2 H+ (R01199, EC 1.2.7.1). Catalysed by pyruvate ferredoxin oxidoreductase delta subunit: NitYY0810_C1681.
  (S)-3-Methyl-2-oxopentanoic acid => (S)-2-Methylbutanoyl-CoA. (S)-3-Methyl-2-oxopentanoic acid + CoA + NAD+ <=> (S)-2-Methylbutanoyl-CoA + CO2 + NADH + H+ (R03171, EC 1.2.1.25). Catalysed by dihydrolipoyl dehydrogenase: NitYY0810_C1117.
  4-Methyl-2-oxopentanoate => 3-Methylbutanoyl-CoA. 4-Methyl-2-oxopentanoate + CoA + NAD+ <=> 3-Methylbutanoyl-CoA + CO2 + NADH + H+ (R01651, EC 1.2.1.25). Catalysed by dihydrolipoyl dehydrogenase: NitYY0810_C1117.

Modules complete in this genome:
  Valine/isoleucine biosynthesis, pyruvate => valine / 2-oxobutanoate => isoleucine (M00019)
  Ornithine biosynthesis, glutamate => ornithine (M00028)
  Citrate cycle, second carbon oxidation, 2-oxoglutarate => oxaloacetate (M00011)
